Tryptophan metabolism in Finegoldia magna
Subsystem of 1260.11 (emmamglass/ProbioticsAndWomensHealth), a genome-scale metabolic model of Finegoldia magna. It holds 4 reactions and 4 genes.
The model file names no subsystems; reactions are grouped by the subsystem or pathway that their identifiers have in BiGG, VMH, KEGG or MetaCyc, so a group may be only a fragment of its pathway.
The model names genes by KEGG entries, such as lagg:B0E33_10030. These are probably homologs, not this organism's own genes.

1. Indole Acetamide Hydrolase (rxn38702_c), EC 3.5.1.4
   Indole-3-acetamide + H2O => Indoleacetate + NH3  (cytosol)
   Genes: lagg:B0E33_10030 or vei:Veis_0353

2. Indole-3-acetaldehyde:NAD+ oxidoreductase (rxn31901_c), EC 1.2.1.3
   Indoleacetaldehyde + H2O + NAD <=> NADH + 2 H+ + Indoleacetate  (cytosol)
   Genes: fma:FMG_1327

3. Acetyl-CoA:aralkylamine N-acetyltransferase (rxn02084_c), EC 2.3.1.87
   Serotonin + Acetyl-CoA => N-Acetylserotonin + CoA + H+  (cytosol)
   Genes: pcm:AY601_2531

4. 5-Hydroxyindoleacetaldehyde:NAD+ oxidoreductase (rxn33432_c), EC 1.2.1.3
   5-Hydroxyindoleacetaldehyde + H2O + NAD <=> 5-Hydroxyindoleacetate + NADH + 2 H+  (cytosol)
   Genes: fma:FMG_1327